Organism: Alicycliphilus denitrificans
Category: Metabolite Pathway / Metabolic
Propagated by homology from SMP0653491

Summary
The metabolism of 1-Acyl-sn-glycero-3-phosphoethanolamine compounds represents a tightly coordinated sequence of biosynthetic and degradative processes that connect lipid metabolism with central carbon pathways such as glycolysis. The pathway typically begins with the formation of glycerol 3-phosphate, generated through the NADPH-dependent reduction of dihydroxyacetone phosphate (DHAP) by glycerol-3-phosphate dehydrogenase, linking the lipid pathway to glycolytic intermediates. This glycerol 3-phosphate then serves as a foundational scaffold for phospholipid biosynthesis. In the first acylation step, glycerol-3-phosphate acyltransferase transfers an acyl group from a corresponding acyl-CoA (such as lauroyl-, myristoyl-, or palmitoyl-CoA) to the sn-1 position, producing a lysophosphatidic acid (LysoPA) species. A second acyl chain, typically unsaturated, is added at the sn-2 position by 1-acylglycerol-3-phosphate O-acyltransferase, forming a fully acylated phosphatidic acid (PA). This PA is then activated by CDP-diglyceride synthetase using cytidine triphosphate (CTP) to yield CDP-diacylglycerol (CDP-DG), a key intermediate in the biosynthesis of phospholipids. Through the action of phosphatidylserine synthase, L-serine is incorporated to form phosphatidylserine (PS), which is subsequently decarboxylated by phosphatidylserine decarboxylase to produce phosphatidylethanolamine (PE). This PE can then undergo N-acylation of its ethanolamine headgroup, catalyzed by phospholipase A1, which transfers an additional acyl group (often saturated) from an acyl-CoA to form 1-Acyl-sn-glycero-3-phosphoethanolamine (N-acyl-PE). At this point, the N-acyl-PE molecule may function as a membrane-associated signaling or structural lipid. However, it can also be routed back into central metabolism. Glycerophosphoryl diester phosphodiesterase hydrolyzes the compound to yield 1-acyl-sn-glycerol 3-phosphate, ethanolamine, and a proton. The liberated ethanolamine is further catabolized by ethanolamine ammonia-lyase, which converts it into acetaldehyde and ammonia. Acetaldehyde is then oxidized by acetaldehyde dehydrogenase in the presence of NAD⁺ and Coenzyme A to form acetyl-CoA, a core metabolic intermediate that feeds directly into the TCA cycle or glycolysis via the acetyl-CoA.

Pathway: 1-Acyl-sn-glycero-3-phosphoethanolamine (N-C18:0) metabolism (SMP0684000)